L_lactis_3A (DriesClose/Validation-PaRMMoSaHN): 4-amino-2-methyl-5-diphosphomethylpyrimidine biosynthesis II
Organism: an organism or community that the file does not name
4 reactions and 2 genes.

1. ATP:pyridoxal 5'-phosphotransferase, EC 2.7.1.35
   ATP + Pyridoxal -> H+ + ADP + Pyridoxal phosphate  (cytosol)
   Genes: EABAIN_02400

2. ATP:pyridoxine 5'-phosphotransferase, EC 2.7.1.35
   ATP + Pyridoxol -> H+ + ADP + Pyridoxine phosphate  (cytosol)
   Genes: EABAIN_02400

3. ATP:pyridoxal 5'-phosphotransferase, EC 2.7.1.35
   ATP + PM -> H+ + ADP + Pyridoxamine phosphate  (cytosol)
   Genes: EABAIN_02400

4. ATP:4-amino-2-methyl-5-phosphomethylpyrimidine phosphotransferase, EC 2.7.4.7
   H+ + ATP + 4-Amino-5-phosphomethyl-2-methylpyrimidine <-> ADP + 4-Amino-2-methyl-5-diphosphomethylpyrimidine  (cytosol)
   Genes: EABAIN_06795

Genes: EABAIN_02400, EABAIN_06795